Reactions with no subsystem in Eubacterium siraeum 70/3
Subsystem of AGORA 1.03 Eubacterium siraeum 70/3, a genome-scale metabolic model of Eubacterium siraeum 70/3. It holds 6 reactions and 10 genes.

1. ATP synthase (four protons for one ATP)
   ADP [cytosol] + 4 H+ [extracellular space] + phosphate [cytosol] → ATP [cytosol] + H2O [cytosol] + 3 H+ [cytosol]
   Genes: 657319.3.peg.311 and 657319.3.peg.312 and 657319.3.peg.313 and 657319.3.peg.314 and 657319.3.peg.315 and 657319.3.peg.317 and 657319.3.peg.318 and 657319.3.peg.320

2. Ferricytochrome-c:Fe2+ oxidoreductase
   Fe2+ + Ferricytochrome c → Fe3+ + Ferrocytochrome C  (cytosol)

3. biomass525
   0.0078094 acyl carrier protein + 0.092476 Peptidoglycan polymer (n subunits) + 0.50006 L-alanine + 0.0078094 S-Adenosyl-L-methionine + 0.28827 L-argininium(1+) + 0.23468 L-asparagine + 0.23468 L-aspartate(1-) + 40.1701 ATP + 0.0078094 calcium(2+) + 0.0078094 Chloride + 0.0078094 CoA + 0.0078094 Co2+ + 0.12988 CTP + 0.0078094 Cu2+ + 0.08898 L-cysteine + 0.011747 dATP + 0.011747 dCTP + 0.011747 dGTP + DNA replication + 0.011747 dTTP + 0.0078094 FAD + 0.0078094 Fe2+ + 0.0078094 Fe3+ + 0.25601 L-glutamine + 0.25601 L-glutamate(1-) + 0.5958 Glycine + 0.2091 GTP + 34.7965 H2O + 0.092623 L-histidine + 0.28255 L-isoleucine + 0.0078094 potassium + 0.43866 L-leucine + 0.33355 L-lysinium(1+) + 0.14934 L-methionine + 0.0078094 magnesium + 0.0078094 Mn2+ + 0.0078094 NAD+ + 0.0078094 NADP+ + 0.18056 L-phenylalanine + 0.21543 L-proline + Protein biosynthesis + 0.0078094 Pyridoxal 5-phosphate + 0.0078094 Riboflavin + RNA transcription + 0.2097 L-serine + 0.0078094 sulfate + 0.24665 L-threonine + 0.055157 L-tryptophan + 0.13425 L-tyrosine + 0.092476 Undecaprenyl diphosphate + 0.14027 UTP + 0.4116 L-valine + 0.0078094 Zinc → 0.092476 Peptidoglycan polymer (n-1 subunits) + 40 ADP + 0.0078094 apoprotein + Produced biomass + 40 H+ + 39.9922 phosphate + 0.6024 Diphosphate  (cytosol)

4. hydrogen:ferredoxin oxidoreductase
   Reduced ferredoxin → Oxidized ferredoxin + Hydrogen  (cytosol)

5. nitrite Reductase (NADH), EC 1.7.1.15, 1.7.1.4
   5 H+ + 3 NADH + Nitrite → 2 H2O + 3 NAD+ + Ammonium  (cytosol)
   Genes: 657319.3.peg.152 and 657319.3.peg.153

6. Nitrite reductase (NADP), EC 1.7.1.4
   5 H+ + 3 NADPH + Nitrite → 2 H2O + 3 NADP+ + Ammonium  (cytosol)
   Genes: 657319.3.peg.152 and 657319.3.peg.153

Genes: 657319.3.peg.311, 657319.3.peg.312, 657319.3.peg.313, 657319.3.peg.314, 657319.3.peg.315, 657319.3.peg.317, 657319.3.peg.318, 657319.3.peg.320, 657319.3.peg.152, 657319.3.peg.153